Alternate Carbon source in an organism or community that the file does not name
Subsystem of MYb176 (Mvgnu/glyclact), a genome-scale metabolic model of an organism or community that the file does not name. It holds 3 reactions and 2 genes.
The model file names no subsystems; reactions are grouped by the subsystem or pathway that their identifiers have in BiGG, VMH, KEGG or MetaCyc, so a group may be only a fragment of its pathway.

1. D Galactosamine transport via PEPPyr  periplasm
   D Galactosamine C6H13NO5 [periplasm] + Phosphoenolpyruvate [cytosol] => D Galactosamine 6 phosphate C6H14NO8P [cytosol] + Pyruvate [cytosol]
   Genes: GAPJFNCP_02565

2. N Acetyl D Galactosamine 6 phosphate isomerase, EC 5.3.1.-
   D Galactosamine 6 phosphate C6H14NO8P + H2O => Ammonium + D-Tagatose 6-phosphate  (cytosol)
   Genes: GAPJFNCP_03563

3. Raffinose hydrolase, EC 3.2.1.26
   H2O + Raffinose => D-Fructose + Melibiose  (periplasm)